Phenylalanine metabolism in Homo sapiens
Subsystem of 121114_Recon2betaRecon (opencobra/cobratoolbox), a genome-scale metabolic model of Homo sapiens. It holds 10 reactions and 15 genes.

1. phenylalanine transaminase (PHETA1), EC 2.6.1.58
   2-Oxoglutarate + L-phenylalanine <=> L-glutamate(1-) + keto-phenylpyruvate  (cytosol)
   Genes: GOT1

2. Phenylpyruvate:oxygen oxidoreductase (hydroxylating,decarboxylating) (PPOR), EC 1.13.11.27
   O2 + keto-phenylpyruvate => CO2 + 2-Hydroxyphenylacetate  (cytosol)
   Genes: HPD

3. phenylalanine transaminase (m) (PHETA1m), EC 2.6.1.58
   2-Oxoglutarate + L-phenylalanine <=> L-glutamate(1-) + keto-phenylpyruvate  (mitochondrion)
   Genes: (TAT) or (GOT2)

4. L-Phenylalanine,tetrahydrobiopterin:oxygen oxidoreductase (4-hydroxylating) (PHETHPTOX2), EC 1.14.16.1
   O2 + 5,6,7,8-tetrahydrobiopterin + L-phenylalanine => L-tyrosine + 4a-hydroxytetrahydrobiopterin  (cytosol)
   Genes: PAH
   Evidence: PMID 10727395, 9450897
   Note: SAB  unlumped form of PHETHPTOX according to PMID 10727395

5. L-Phenylalanine carboxy-lyase (PHYCBOXL), EC 4.1.1.28
   H+ + L-phenylalanine => CO2 + 2-phenylethanaminium  (cytosol)
   Genes: DDC

6. Phenethylamine oxidase (PEAMNO), EC 1.4.3.6
   H2O + O2 + 2-phenylethanaminium => Hydrogen peroxide + Ammonium + phenylacetaldehyde  (cytosol)
   Genes: (AOC2) or (MAOA) or (AOC1) or (MAOB) or (AOC2)
   Evidence: PMID 10389141, 15035803, 8920635, 9653080
   Note: JLR- Kegg reaction R02613

7. Phenylacetaldehyde:NAD+ oxidoreductase Phenylalanine metabolism / Styrene degradation EC:1.2.1.5 EC:1.2.1.39 (r0545)
   H2O + NAD+ + phenylacetaldehyde <=> 2 H+ + NADH + phenylacetate  (cytosol)
   Genes: (AV717590.1) or (ENTPD1) or (ENTPD3) or (ENTPD8)
   Evidence: PMID 15230339

8. phenylacetate-CoA ligase (PACCOAL), EC 6.2.1.30
   ATP(4-) + CoA + phenylacetate => AMP + Diphosphate + phenylacetyl-CoA(4-)  (cytosol)

9. Phenylacetyl-CoA:L-glutamine alpha-N-phenylacetyltransferase (PHACCOAGLNAC), EC 2.3.1.14
   L-glutamine + phenylacetyl-CoA(4-) => CoA + (2S)-4-carbamoyl-2-(2-phenylacetamido)butanoate  (cytosol)

10. Aldehyde:NADP+ oxidoreductase Phenylalanine metabolism EC:1.2.1.5 (r0547)
   H2O + NADP+ + phenylacetaldehyde <=> 2 H+ + NADPH + phenylacetate  (cytosol)
   Genes: XDH
   Evidence: PMID 17379813, 18621017